A KEGG organism pathway
Organism: Algoriphagus sanaruensis (Prokaryotes > Bacteria > Bacteroidota > Algoriphagus) (part 5 of 7)
The steps and any description are KEGG's general ones. This genome's genes are matched to them by orthology.

[Further reactions]
Pyridoxine phosphate <=> Pyridoxal phosphate. Pyridoxine phosphate + Oxygen <=> Hydrogen peroxide + Pyridoxal phosphate (R00278, EC 1.4.3.5). Catalysed by pyridoxamine 5'-phosphate oxidase: AO498_05410, AO498_11880.
IMP <=> Inosine. IMP + H2O <=> Inosine + Orthophosphate (R01126, EC 3.1.3.5). Catalysed by 5'/3'-nucleotidase: AO498_12505.
AMP <=> Adenosine. AMP + H2O <=> Adenosine + Orthophosphate (R00183, EC 3.1.3.5). Catalysed by 5'/3'-nucleotidase: AO498_12505.
Inosine <=> Hypoxanthine. Inosine + Orthophosphate <=> Hypoxanthine + alpha-D-Ribose 1-phosphate (R01863, EC 2.4.2.1). Catalysed by purine-nucleoside phosphorylase: AO498_04850.
Thiamin monophosphate <=> Thiamine. Thiamin monophosphate + H2O <=> Thiamine + Orthophosphate (R02135, EC 3.1.3.100). Catalysed by ribosome biogenesis GTPase / thiamine phosphate phosphatase: AO498_00880.
L-Tryptophan <=> Tryptamine. L-Tryptophan <=> Tryptamine + CO2 (R00685, EC 4.1.1.105, 4.1.1.28). Catalysed by aromatic-L-amino-acid/L-tryptophan decarboxylase: AO498_03115.
2-trans,6-trans-Farnesal <=> Farnesoic acid. 2-trans,6-trans-Farnesal + NAD+ + H2O <=> Farnesoic acid + NADH + H+ (R08146, EC 1.2.1.3). Catalysed by aldehyde dehydrogenase (NAD+): AO498_01875.
3-Ureidopropionate <=> beta-Alanine. 3-Ureidopropionate + H2O <=> beta-Alanine + CO2 + Ammonia (R00905, EC 3.5.1.6). Catalysed by beta-ureidopropionase / N-carbamoyl-L-amino-acid hydrolase: AO498_05385.
(R)-3-Ureidoisobutyrate <=> (R)-3-Amino-2-methylpropanoate. (R)-3-Ureidoisobutyrate + H2O <=> (R)-3-Amino-2-methylpropanoate + CO2 + Ammonia (R04666, EC 3.5.1.6). Catalysed by beta-ureidopropionase / N-carbamoyl-L-amino-acid hydrolase: AO498_05385.
Pimeloyl-[acyl-carrier protein] <=> 8-Amino-7-oxononanoate. Pimeloyl-[acyl-carrier protein] + L-Alanine <=> 8-Amino-7-oxononanoate + Acyl-carrier protein + CO2 (R10124, EC 2.3.1.47). Catalysed by 8-amino-7-oxononanoate synthase: AO498_02475.
Pimeloyl-CoA <=> 8-Amino-7-oxononanoate. Pimeloyl-CoA + L-Alanine <=> 8-Amino-7-oxononanoate + CoA + CO2 (R03210, EC 2.3.1.47). Catalysed by 8-amino-7-oxononanoate synthase: AO498_02475.
ADP-glucose <=> Amylose. ADP-glucose + Amylose <=> ADP + Amylose (R02421, EC 2.4.1.21). Catalysed by starch synthase: AO498_03930.
Amylose <=> Starch (R02110, EC 2.4.1.18). Catalysed by 1,4-alpha-glucan branching enzyme: AO498_09135.
L-Threonine <=> 2-Oxobutanoate. L-Threonine <=> 2-Oxobutanoate + Ammonia (R00996, EC 4.3.1.19). Catalysed by threonine dehydratase: AO498_03765.
(Gal)1 (GlcNAc)2 (S)1 <=> (Gal)1 (GlcNAc)1 (S)1. G13074 + H2O <=> G01391 + N-Acetyl-D-glucosamine (R07809, EC 3.2.1.52). Catalysed by hexosaminidase: AO498_08225, AO498_09400, AO498_10695.
(Gal)1 (GlcNAc)2 (S)2 <=> (Gal)1 (GlcNAc)1 (S)1. G13073 + H2O <=> G01391 + N-Acetyl-D-glucosamine 6-sulfate (R07810, EC 3.2.1.52). Catalysed by hexosaminidase: AO498_08225, AO498_09400, AO498_10695.
7,8-Dihydroneopterin 3'-triphosphate <=> 6-Pyruvoyltetrahydropterin. 7,8-Dihydroneopterin 3'-triphosphate <=> 6-Pyruvoyltetrahydropterin + Triphosphate (R04286, EC 4.2.3.12). Catalysed by 6-pyruvoyltetrahydropterin/6-carboxytetrahydropterin synthase: AO498_06805, AO498_07955.
L-Serine <=> O-Acetyl-L-serine. L-Serine + Acetyl-CoA <=> O-Acetyl-L-serine + CoA (R00586, EC 2.3.1.30). Catalysed by serine O-acetyltransferase: AO498_05685.
N-Acetyl-D-mannosamine 6-phosphate <=> N-Acetylneuraminate 9-phosphate. N-Acetylneuraminate 9-phosphate + Orthophosphate <=> N-Acetyl-D-mannosamine 6-phosphate + Phosphoenolpyruvate + H2O (R04435, EC 2.5.1.56). Catalysed by N-acetylneuraminate synthase: AO498_13975.
L-Tyrosine <=> Tyramine. L-Tyrosine <=> Tyramine + CO2 (R00736, EC 4.1.1.25, 4.1.1.28). Catalysed by aromatic-L-amino-acid/L-tryptophan decarboxylase: AO498_03115; tyrosine decarboxylase / aspartate 1-decarboxylase: AO498_15635.
Ammonia <=> L-Glutamine. ATP + L-Glutamate + Ammonia <=> ADP + Orthophosphate + L-Glutamine (R00253, EC 6.3.1.2). Catalysed by glutamine synthetase: AO498_09145.
N-Acetylornithine <=> L-Ornithine. N-Acetylornithine + H2O <=> Acetate + L-Ornithine (R00669, EC 3.5.1.16). Catalysed by acetylornithine deacetylase: AO498_11135.
L-Arginine <=> L-Ornithine + Urea. L-Arginine + H2O <=> L-Ornithine + Urea (R00551, EC 3.5.3.1). Catalysed by arginase: AO498_09945.
4'-Dephosphorylated 1-PEtN-KDO-lipid A <=> H. pylori KDO-lipid A. 4'-Dephosphorylated 1-PEtN-KDO-lipid A + H2O <=> H. pylori KDO-lipid A + (R)-3-(Tetradecanoyloxy)hexadecanoic acid (R12204, EC 3.1.1.-). Catalysed by lipid A 3-O-deacylase: AO498_01140.
3-Aminopropanal <=> beta-Alanine. 3-Aminopropanal + NAD+ + H2O <=> beta-Alanine + NADH + H+ (R00904, EC 1.2.1.3). Catalysed by aldehyde dehydrogenase (NAD+): AO498_01875.
L-Glutamate + L-Cysteine <=> gamma-L-Glutamyl-L-cysteine. ATP + L-Glutamate + L-Cysteine <=> ADP + Orthophosphate + gamma-L-Glutamyl-L-cysteine (R00894, EC 6.3.2.2). Catalysed by glutamate---cysteine ligase / carboxylate-amine ligase: AO498_09265.
Decaprenol phosphate + UDP-N-acetyl-D-glucosamine <=> GlcNAc-pyrophosphoryldecaprenol. UDP-N-acetyl-D-glucosamine + Decaprenol phosphate <=> UMP + GlcNAc-pyrophosphoryldecaprenol (R12075, EC 2.7.8.35). Catalysed by UDP-GlcNAc:undecaprenyl-phosphate/decaprenyl-phosphate GlcNAc-1-phosphate transferase: AO498_13770.
1D-myo-Inositol 3-phosphate <=> myo-Inositol. 1D-myo-Inositol 3-phosphate + H2O <=> myo-Inositol + Orthophosphate (R01187, EC 3.1.3.25). Catalysed by myo-inositol-1(or 4)-monophosphatase: AO498_02205.
L-Arginine <=> Agmatine. L-Arginine <=> Agmatine + CO2 (R00566, EC 4.1.1.19). Catalysed by arginine decarboxylase: AO498_09955.
D-Ribulose 5-phosphate + Formaldehyde <=> D-arabino-Hex-3-ulose 6-phosphate (R05338, EC 4.1.2.43). Catalysed by 3-hexulose-6-phosphate synthase: AO498_04580.
5-Hydroxy-L-tryptophan <=> Serotonin. 5-Hydroxy-L-tryptophan <=> Serotonin + CO2 (R02701, EC 4.1.1.28). Catalysed by aromatic-L-amino-acid/L-tryptophan decarboxylase: AO498_03115.
3,4-Dihydroxy-L-phenylalanine <=> Dopamine. 3,4-Dihydroxy-L-phenylalanine <=> Dopamine + CO2 (R02080, EC 4.1.1.28). Catalysed by aromatic-L-amino-acid/L-tryptophan decarboxylase: AO498_03115.
(S)-Malate <=> Pyruvate + CO2. (S)-Malate + NADP+ <=> Pyruvate + CO2 + NADPH + H+ (R00216, EC 1.1.1.40). Catalysed by malate dehydrogenase (oxaloacetate-decarboxylating)(NADP+): AO498_14665.
2-Oxo-2,3-dihydrofuran-5-acetate <=> 3-Oxoadipate. 2-Oxo-2,3-dihydrofuran-5-acetate + H2O <=> 3-Oxoadipate (R02991, EC 3.1.1.24). Catalysed by 3-oxoadipate enol-lactonase: AO498_05790.
sn-Glycerol 3-phosphate <=> 1-Acyl-sn-glycerol 3-phosphate. sn-Glycerol 3-phosphate + Acyl-CoA <=> 1-Acyl-sn-glycerol 3-phosphate + CoA (R00851, EC 2.3.1.15). Catalysed by glycerol-3-phosphate O-acyltransferase: AO498_00930.
1-Acyl-sn-glycerol 3-phosphate <=> Phosphatidate. Phosphatidate + CoA <=> 1-Acyl-sn-glycerol 3-phosphate + Acyl-CoA (R02241, EC 2.3.1.51). Catalysed by 1-acyl-sn-glycerol-3-phosphate acyltransferase: AO498_11065, AO498_12270, AO498_15325.
UDP-N-acetyl-D-galactosamine <=> UDP-N-acetyl-D-galactosaminuronic acid. UDP-N-acetyl-D-galactosamine + 2 NAD+ + H2O <=> UDP-N-acetyl-D-galactosaminuronic acid + 2 NADH + 2 H+ (R06894, EC 1.1.1.-). Catalysed by UDP-N-acetyl-D-glucosamine/UDP-N-acetyl-D-galactosamine dehydrogenase: AO498_13870, AO498_14090.
1,6-Anhydro-N-acetyl-beta-muramate <=> N-Acetylmuramic acid 6-phosphate. ATP + 1,6-Anhydro-N-acetyl-beta-muramate + H2O <=> ADP + N-Acetylmuramic acid 6-phosphate (R12755, EC 2.7.1.170). Catalysed by anhydro-N-acetylmuramic acid kinase: AO498_02260.
dTDP-4-oxo-6-deoxy-D-glucose <=> dTDP-4-amino-4,6-dideoxy-D-galactose. dTDP-4-amino-4,6-dideoxy-D-galactose + 2-Oxoglutarate <=> dTDP-4-oxo-6-deoxy-D-glucose + L-Glutamate (R04438, EC 2.6.1.59). Catalysed by dTDP-4-amino-4,6-dideoxygalactose transaminase: AO498_13735.
Prephenate <=> 3-(4-Hydroxyphenyl)pyruvate. Prephenate + NAD+ <=> 3-(4-Hydroxyphenyl)pyruvate + CO2 + NADH + H+ (R01728, EC 1.3.1.12). Catalysed by prephenate dehydrogenase: AO498_07600.
Succinate semialdehyde <=> Succinate. Succinate semialdehyde + NAD+ + H2O <=> Succinate + NADH + H+ (R00713, EC 1.2.1.16). Catalysed by succinate-semialdehyde dehydrogenase / glutarate-semialdehyde dehydrogenase: AO498_06450.
Succinate semialdehyde <=> Succinate. Succinate semialdehyde + NADP+ + H2O <=> Succinate + NADPH + H+ (R00714, EC 1.2.1.16, 1.2.1.79). Catalysed by succinate-semialdehyde dehydrogenase / glutarate-semialdehyde dehydrogenase: AO498_06450.
1-Acylglycerol <=> Glycerol. 1-Acylglycerol + H2O <=> Glycerol + Fatty acid (R01351, EC 3.1.1.23). Catalysed by acylglycerol lipase: AO498_13505.
alpha-D-Glucose 6-phosphate <=> D-Glucose 1-phosphate. D-Glucose 1-phosphate <=> alpha-D-Glucose 6-phosphate (R00959, EC 5.4.2.2). Catalysed by phosphoglucomutase: AO498_10755.
L-Ornithine <=> D-Ornithine (R00672, EC 5.1.1.12). Catalysed by ornithine racemase: AO498_16105.
L-Arogenate <=> L-Phenylalanine. L-Arogenate <=> L-Phenylalanine + H2O + CO2 (R00691, EC 4.2.1.51). Catalysed by prephenate dehydratase: AO498_07610.
L-Glutamate 5-semialdehyde <=> L-Glutamate. L-Glutamate 5-semialdehyde + NADP+ + H2O <=> L-Glutamate + NADPH + H+ (R13148, EC 1.2.1.88). Catalysed by 1-pyrroline-5-carboxylate dehydrogenase: AO498_16410.
UDP-glucuronate <=> UDP-D-xylose. UDP-glucuronate <=> UDP-D-xylose + CO2 (R01384, EC 4.1.1.35). Catalysed by UDP-glucuronate decarboxylase: AO498_09965.
UDP-2-acetamido-4-amino-2,4,6-trideoxy-alpha-D-glucose <=> UDP-N,N'-diacetylbacillosamine. UDP-2-acetamido-4-amino-2,4,6-trideoxy-alpha-D-glucose + Acetyl-CoA <=> UDP-N,N'-diacetylbacillosamine + CoA (R10099, EC 2.3.1.203). Catalysed by UDP-N-acetylbacillosamine N-acetyltransferase: AO498_13855.
myo-Inositol <=> D-Glucuronate. myo-Inositol + Oxygen <=> D-Glucuronate + H2O (R01184, EC 1.13.99.1). Catalysed by inositol oxygenase: AO498_16285.
Thiosulfate <=> Tetrathionate. 2 Thiosulfate + 2 Ferricytochrome c <=> Tetrathionate + 2 Ferrocytochrome c (R00029, EC 1.8.2.2). Catalysed by thiosulfate dehydrogenase: AO498_08630.
UDP-N-acetyl-alpha-D-glucosamine <=> UDP-N-acetyl-D-mannosamine (R00420, EC 5.1.3.14). Catalysed by UDP-N-acetylglucosamine 2-epimerase (non-hydrolysing): AO498_03515.
Hexadecanoic acid <=> Palmitoyl-CoA. ATP + Hexadecanoic acid + CoA <=> AMP + Palmitoyl-CoA + Diphosphate (R01280, EC 6.2.1.3). Catalysed by long-chain-fatty-acid---CoA ligase: AO498_02760, AO498_09645.
Ubiquinone + NADH + H+ => Ubiquinol + NAD+. Ubiquinone + NADH + H+ + 4 H+ <=> Ubiquinol + NAD+ + 4 H+ (R11945, EC 7.1.1.2). Catalysed by NADH-quinone oxidoreductase subunit L: AO498_12610.
D-Ribose 5-phosphate <=> 5-Phospho-alpha-D-ribose 1-diphosphate. ATP + D-Ribose 5-phosphate <=> AMP + 5-Phospho-alpha-D-ribose 1-diphosphate (R01049, EC 2.7.6.1). Catalysed by ribose-phosphate pyrophosphokinase: AO498_06550.
Thiosulfate <=> Sulfate. Thiosulfate + 5 H2O + 8 Ferricytochrome c <=> 2 Sulfate + 8 Ferrocytochrome c + 10 H+ (R10151). Catalysed by S-sulfosulfanyl-L-cysteine sulfohydrolase: AO498_05880.
Plastoquinol + Oxidized plastocyanin => Plastoquinone + Reduced plastocyanin. Plastoquinol + 2 Oxidized plastocyanin + 2 H+ <=> Plastoquinone + 2 Reduced plastocyanin + 4 H+ (R03817, EC 7.1.1.6). Catalysed by cytochrome b6-f complex iron-sulfur subunit: AO498_10875.
2-Oxoadipate <=> Glutaryl-CoA. 2-Oxoadipate + CoA + NAD+ <=> Glutaryl-CoA + CO2 + NADH + H+ (R01933, EC 1.2.1.-). Catalysed by dihydrolipoyl dehydrogenase: AO498_05350, AO498_16420; 2-oxoglutarate dehydrogenase E2 component (dihydrolipoamide succinyltransferase): AO498_05345, AO498_12870.
Malonyl-[acyl-carrier protein] + Hexadecanoyl-[acp] <=> 3-Oxostearoyl-[acp]. Hexadecanoyl-[acp] + Malonyl-[acyl-carrier protein] <=> 3-Oxostearoyl-[acp] + Acyl-carrier protein + CO2 (R07762, EC 2.3.1.179). Catalysed by 3-oxoacyl-[acyl-carrier-protein] synthase II: AO498_13205.
3-Oxostearoyl-[acp] <=> (3R)-3-Hydroxyoctadecanoyl-[acyl-carrier protein]. 3-Oxostearoyl-[acp] + NADPH + H+ <=> (3R)-3-Hydroxyoctadecanoyl-[acyl-carrier protein] + NADP+ (R07763, EC 1.1.1.100). Catalysed by 3-oxoacyl-[acyl-carrier protein] reductase: AO498_02705, AO498_16415.
(2E)-Octadecenoyl-[acp] <=> Octadecanoyl-[acyl-carrier protein]. (2E)-Octadecenoyl-[acp] + NADH + H+ <=> Octadecanoyl-[acyl-carrier protein] + NAD+ (R07765, EC 1.3.1.9). Catalysed by enoyl-[acyl-carrier protein] reductase I: AO498_05780.
Links beta-Carotene and Zeaxanthin. beta-Carotene + 4 Reduced ferredoxin + 2 H+ + 2 Oxygen <=> Zeaxanthin + 4 Oxidized ferredoxin + 2 H2O (R09747, EC 1.14.15.24). Catalysed by beta-carotene 3-hydroxylase: AO498_03170.
Zeaxanthin <=> Adonixanthin. Zeaxanthin + 2 Reduced acceptor + 2 Oxygen <=> Adonixanthin + 2 Acceptor + 3 H2O (R07571, EC 1.14.99.64). Catalysed by beta-carotene/zeaxanthin 4-ketolase: AO498_03135.
Adonixanthin <=> Astaxanthin. Adonixanthin + 2 Reduced acceptor + 2 Oxygen <=> Astaxanthin + 2 Acceptor + 3 H2O (R07573, EC 1.14.99.64). Catalysed by beta-carotene/zeaxanthin 4-ketolase: AO498_03135.
Acyl-carrier protein <=> Pantetheine 4'-phosphate. Acyl-carrier protein + H2O <=> Pantetheine 4'-phosphate + Apo-[acyl-carrier protein] (R01623, EC 3.1.4.14). Catalysed by acyl carrier protein phosphodiesterase: AO498_08190.
Hexadecanoyl-[acp] <=> Hexadecenoyl-[acyl-carrier protein]. Hexadecanoyl-[acp] + 2 Reduced ferredoxin + Oxygen + 2 H+ <=> Hexadecenoyl-[acyl-carrier protein] + 2 Oxidized ferredoxin + 2 H2O (R08161, EC 1.14.19.2). Catalysed by acyl-[acyl-carrier protein] desaturase: AO498_05390.
Acetoacetyl-CoA <=> Acetoacetate. Succinyl-CoA + Acetoacetate <=> Succinate + Acetoacetyl-CoA (R00410, EC 2.8.3.5). Catalysed by 3-oxoacid CoA-transferase subunit A: AO498_11365; 3-oxoacid CoA-transferase subunit B: AO498_11360.
Acetoacetyl-CoA <=> (S)-3-Hydroxybutanoyl-CoA. (S)-3-Hydroxybutanoyl-CoA + NADP+ <=> Acetoacetyl-CoA + NADPH + H+ (R01976, EC 1.1.1.157). Catalysed by 3-hydroxybutyryl-CoA dehydrogenase: AO498_10585, AO498_11280.
Propanoyl-CoA <=> Propanoyl phosphate. Propanoyl-CoA + Orthophosphate <=> Propanoyl phosphate + CoA (R00921, EC 2.3.1.8). Catalysed by phosphate acetyltransferase: AO498_07525.
Methylmalonate <=> (R)-Methylmalonyl-CoA. Methylmalonate + CoA + ATP <=> (R)-Methylmalonyl-CoA + AMP + Diphosphate (R03383, EC 6.2.1.-). Catalysed by malonyl-CoA/methylmalonyl-CoA synthetase: AO498_11530.
Propanoyl-CoA <=> 2-Methylacetoacetyl-CoA. Propanoyl-CoA + Acetyl-CoA <=> CoA + 2-Methylacetoacetyl-CoA (R00927, EC 2.3.1.16). Catalysed by acetyl-CoA acyltransferase: AO498_02775.
2,5-Dichloro-4-oxohex-2-enedioate <=> 2,5-Dichloro-carboxymethylenebut-2-en-4-olide. 2,5-Dichloro-carboxymethylenebut-2-en-4-olide + H2O <=> 2,5-Dichloro-4-oxohex-2-enedioate (R06835, EC 3.1.1.45). Catalysed by carboxymethylenebutenolidase: AO498_06560, AO498_08255.
L-Glutamate <=> L-Glutamine. L-Glutamine + H2O <=> L-Glutamate + Ammonia (R00256, EC 6.3.5.5). Catalysed by carbamoyl-phosphate synthase large subunit: AO498_04415; carbamoyl-phosphate synthase small subunit: AO498_05665.
2-Oxoglutaramate <=> 2-Oxoglutarate. 2-Oxoglutaramate + H2O <=> 2-Oxoglutarate + Ammonia (R00269, EC 3.5.1.3). Catalysed by omega-amidase: AO498_00385.
2-Oxoglutarate <=> L-Glutamate. 2 L-Glutamate + NADP+ <=> L-Glutamine + 2-Oxoglutarate + NADPH + H+ (R00114, EC 1.4.1.13). Catalysed by glutamate synthase (NADPH) large chain: AO498_01935; glutamate synthase (NADPH) small chain: gltD.
L-Glutamate <=> (S)-1-Pyrroline-5-carboxylate. (S)-1-Pyrroline-5-carboxylate + NAD+ + 2 H2O <=> L-Glutamate + NADH + H+ (R00707, EC 1.2.1.88). Catalysed by 1-pyrroline-5-carboxylate dehydrogenase: AO498_16410.
2-Oxoglutarate <=> L-Glutamate. L-Glutamate + NAD+ + H2O <=> 2-Oxoglutarate + Ammonia + NADH + H+ (R00243, EC 1.4.1.3). Catalysed by glutamate dehydrogenase (NAD(P)+): AO498_05280.
Glyoxylate <=> Glycolate. Glycolate + NADP+ <=> Glyoxylate + NADPH + H+ (R00465, EC 1.1.1.79). Catalysed by glyoxylate/hydroxypyruvate reductase: AO498_10525.
(4R)-4-Hydroxy-2-oxoglutarate <=> L-erythro-4-Hydroxyglutamate. L-erythro-4-Hydroxyglutamate + 2-Oxoglutarate <=> (4R)-4-Hydroxy-2-oxoglutarate + L-Glutamate (R05052, EC 2.6.1.1). Catalysed by aspartate aminotransferase: AO498_00600.
L-erythro-4-Hydroxyglutamate <=> L-1-Pyrroline-3-hydroxy-5-carboxylate. L-1-Pyrroline-3-hydroxy-5-carboxylate + NAD+ + 2 H2O <=> L-erythro-4-Hydroxyglutamate + NADH + H+ (R04444, EC 1.2.1.88). Catalysed by 1-pyrroline-5-carboxylate dehydrogenase: AO498_16410.
L-erythro-4-Hydroxyglutamate <=> L-1-Pyrroline-3-hydroxy-5-carboxylate. L-1-Pyrroline-3-hydroxy-5-carboxylate + NADP+ + 2 H2O <=> L-erythro-4-Hydroxyglutamate + NADPH + H+ (R04445, EC 1.2.1.88). Catalysed by 1-pyrroline-5-carboxylate dehydrogenase: AO498_16410.
L-erythro-4-Hydroxyglutamate <=> L-4-Hydroxyglutamate semialdehyde. L-erythro-4-Hydroxyglutamate + NADH + H+ <=> L-4-Hydroxyglutamate semialdehyde + NAD+ + H2O (R05051, EC 1.2.1.88). Catalysed by 1-pyrroline-5-carboxylate dehydrogenase: AO498_16410.
Hydroxypyruvate <=> 2-Hydroxy-3-oxopropanoate (R01394, EC 5.3.1.22). Catalysed by hydroxypyruvate isomerase: AO498_00470, AO498_04065.
Glycine <=> L-2-Amino-3-oxobutanoic acid. Acetyl-CoA + Glycine <=> CoA + L-2-Amino-3-oxobutanoic acid (R00371, EC 2.3.1.29). Catalysed by glycine C-acetyltransferase: AO498_06880, AO498_11445.
Glycine <=> L-Threonine. L-Threonine <=> Glycine + Acetaldehyde (R00751, EC 4.1.2.48). Catalysed by threonine aldolase: AO498_16440.
alpha-Aminopropiononitrile <=> Alanine. alpha-Aminopropiononitrile + 2 H2O <=> Alanine + Ammonia (R03542, EC 3.5.5.1). Catalysed by nitrilase: AO498_06035.
gamma-Amino-gamma-cyanobutanoate <=> Glutamate. gamma-Amino-gamma-cyanobutanoate + 2 H2O <=> Glutamate + Ammonia (R01887, EC 3.5.5.1). Catalysed by nitrilase: AO498_06035.
Acetate <=> Acetyl adenylate. ATP + Acetate <=> Diphosphate + Acetyl adenylate (R00316, EC 6.2.1.1). Catalysed by acetyl-CoA synthetase: AO498_04640.
Acetyl adenylate <=> Acetyl-CoA. Acetyl adenylate + CoA <=> AMP + Acetyl-CoA (R00236, EC 6.2.1.1). Catalysed by acetyl-CoA synthetase: AO498_04640.
Acetaldehyde <=> Acetate. Acetaldehyde + NAD+ + H2O <=> Acetate + NADH + H+ (R00710, EC 1.2.1.3). Catalysed by aldehyde dehydrogenase (NAD+): AO498_01875.
Acetaldehyde <=> Acetate. Acetaldehyde + NADP+ + H2O <=> Acetate + NADPH + H+ (R00711, EC 1.2.1.-). Catalysed by aldehyde dehydrogenase: AO498_07845.
alpha-D-Ribose 1,2-cyclic phosphate 5-phosphate <=> D-Ribose 1,5-bisphosphate. alpha-D-Ribose 1,2-cyclic phosphate 5-phosphate + H2O <=> D-Ribose 1,5-bisphosphate (R10205, EC 3.1.4.55). Catalysed by phosphoribosyl 1,2-cyclic phosphate phosphodiesterase: AO498_13160.
Pyruvate <=> Acetyl-CoA. Pyruvate + CoA + NAD+ <=> Acetyl-CoA + CO2 + NADH + H+ (R00209, EC 1.2.1.104). Catalysed by pyruvate dehydrogenase E1 component subunit alpha: AO498_04180; pyruvate dehydrogenase E1 component subunit beta: AO498_06445; dihydrolipoyl dehydrogenase: AO498_05350, AO498_16420; pyruvate dehydrogenase E2 component (dihydrolipoyllysine-residue acetyltransferase): AO498_13355.
Pyruvate <=> (R)-Lactate. (R)-Lactate + NAD+ <=> Pyruvate + NADH + H+ (R00704, EC 1.1.1.28). Catalysed by D-lactate dehydrogenase: AO498_08660.
Pyruvate <=> L-Cysteine. L-Cysteine + H2O <=> Hydrogen sulfide + Pyruvate + Ammonia (R00782, EC 4.4.1.1). Catalysed by cystathionine gamma-lyase: AO498_06350.
L-Cystine <=> Thiocysteine. L-Cystine + H2O <=> Pyruvate + Ammonia + Thiocysteine (R02408, EC 4.4.1.1). Catalysed by cystathionine gamma-lyase: AO498_06350.
L-Cysteate <=> 3-Sulfopyruvate. L-Cysteate + 2-Oxoglutarate <=> 3-Sulfopyruvate + L-Glutamate (R02433, EC 2.6.1.1). Catalysed by aspartate aminotransferase: AO498_00600.
D-Alanine <=> D-Alanyl-D-alanine. ATP + 2 D-Alanine <=> ADP + Orthophosphate + D-Alanyl-D-alanine (R01150, EC 6.3.2.4). Catalysed by D-alanine-D-alanine ligase: AO498_03865.
Pyruvate <=> Mercaptopyruvate. Mercaptopyruvate + Thioredoxin <=> Hydrogen sulfide + Pyruvate + Thioredoxin disulfide (R03105, EC 2.8.1.2). Catalysed by thiosulfate/3-mercaptopyruvate sulfurtransferase: AO498_15735.
3-Sulfinylpyruvate <=> 3-Sulfino-L-alanine. 3-Sulfino-L-alanine + 2-Oxoglutarate <=> 3-Sulfinylpyruvate + L-Glutamate (R02619, EC 2.6.1.1). Catalysed by aspartate aminotransferase: AO498_00600.
L-Cysteine + [Enzyme]-cysteine <=> [Enzyme]-S-sulfanylcysteine. [Enzyme]-cysteine + L-Cysteine <=> [Enzyme]-S-sulfanylcysteine + L-Alanine (R07460, EC 2.8.1.7). Catalysed by cysteine desulfurase: AO498_04095, AO498_11990.
Mercaptopyruvate <=> L-Cysteine. L-Cysteine + 2-Oxoglutarate <=> Mercaptopyruvate + Glutamate (R00896, EC 2.6.1.1). Catalysed by aspartate aminotransferase: AO498_00600.
Phosphoenolpyruvate <=> Pyruvate. Nucleoside triphosphate + Pyruvate <=> NDP + Phosphoenolpyruvate (R02320, EC 2.7.1.40). Catalysed by pyruvate kinase: AO498_08850, AO498_13190.
2-Oxoglutarate <=> Succinyl-CoA. 2-Oxoglutarate + CoA + NAD+ <=> Succinyl-CoA + CO2 + NADH + H+ (R08549, EC 1.2.1.105). Catalysed by 2-oxoglutarate dehydrogenase E1 component: AO498_05340; dihydrolipoyl dehydrogenase: AO498_05350, AO498_16420; 2-oxoglutarate dehydrogenase E2 component (dihydrolipoamide succinyltransferase): AO498_05345, AO498_12870.
2-Methylpropanoyl-CoA <=> 2-Methylprop-2-enoyl-CoA. 2-Methylpropanoyl-CoA + Acceptor <=> 2-Methylprop-2-enoyl-CoA + Reduced acceptor (R02661, EC 1.3.8.7). Catalysed by acyl-CoA dehydrogenase: AO498_10595.
(S)-Methylmalonate semialdehyde <=> Methylmalonate. (S)-Methylmalonate semialdehyde + NAD+ + H2O <=> Methylmalonate + NADH + H+ (R03869, EC 1.2.1.3). Catalysed by aldehyde dehydrogenase (NAD+): AO498_01875.
D-Phenylalanine <=> Phenylpyruvate. D-Phenylalanine + H2O + Quinone <=> Phenylpyruvate + Ammonia + Hydroquinone (R01374, EC 1.4.5.1). Catalysed by D-amino-acid dehydrogenase: AO498_04350.
Phenylpyruvate <=> 2-Hydroxyphenylacetate. Phenylpyruvate + Oxygen <=> 2-Hydroxyphenylacetate + CO2 (R01372, EC 1.13.11.27). Catalysed by 4-hydroxyphenylpyruvate dioxygenase: AO498_11060.
2-Phenylacetamide <=> Phenylacetic acid. 2-Phenylacetamide + H2O <=> Phenylacetic acid + Ammonia (R02540, EC 3.5.1.4). Catalysed by amidase: AO498_02845.
L-Phenylalanine <=> 2-Phenylacetamide. L-Phenylalanine + Oxygen <=> 2-Phenylacetamide + CO2 (R00698, EC 1.11.1.21). Catalysed by catalase-peroxidase: AO498_09110.
L-Phenylalanine <=> Phenethylamine. L-Phenylalanine <=> Phenethylamine + CO2 (R00699, EC 4.1.1.28). Catalysed by aromatic-L-amino-acid/L-tryptophan decarboxylase: AO498_03115.
L-Phenylalanine <=> L-Tyrosine. Tetrahydrobiopterin + L-Phenylalanine + Oxygen <=> Dihydrobiopterin + L-Tyrosine + H2O (R01795, EC 1.14.16.1). Catalysed by phenylalanine-4-hydroxylase: AO498_14490.
Mandelonitrile <=> Prunasin. Prunasin + H2O <=> Mandelonitrile + D-Glucose (R02558, EC 3.2.1.21). Catalysed by beta-glucosidase: AO498_08400, AO498_15075, AO498_15615.
Prunasin <=> Amygdalin. Prunasin + D-Glucose <=> Amygdalin + H2O (R02985, EC 3.2.1.21). Catalysed by beta-glucosidase: AO498_08400, AO498_15075, AO498_15615.
Quercetin <=> Isoquercitrin. Isoquercitrin + H2O <=> Quercetin + beta-D-Glucose (R13065, EC 3.2.1.21). Catalysed by beta-glucosidase: AO498_08400, AO498_15075, AO498_15615.
4-Coumaryl alcohol <=> p-Hydroxyphenyl lignin (R04007, EC 1.11.1.21). Catalysed by catalase-peroxidase: AO498_09110.
Coniferyl alcohol <=> Guaiacyl lignin (R02596, EC 1.11.1.21). Catalysed by catalase-peroxidase: AO498_09110.
Sinapyl alcohol <=> Syringyl lignin (R03919, EC 1.11.1.21). Catalysed by catalase-peroxidase: AO498_09110.
Itaconate <=> Itaconyl-CoA. ATP + Itaconate + CoA <=> ADP + Orthophosphate + Itaconyl-CoA (R02404, EC 6.2.1.5). Catalysed by succinyl-CoA synthetase alpha subunit: AO498_06085; succinyl-CoA synthetase beta subunit: sucC.
Glycerone phosphate <=> Methylglyoxal. Glycerone phosphate <=> Methylglyoxal + Orthophosphate (R01016, EC 4.2.3.3). Catalysed by methylglyoxal synthase: AO498_12450.
D-Fructose 6-phosphate <=> D-Fructose 1,6-bisphosphate. Diphosphate + D-Fructose 6-phosphate <=> Orthophosphate + D-Fructose 1,6-bisphosphate (R00764, EC 2.7.1.90). Catalysed by ATP-dependent phosphofructokinase / diphosphate-dependent phosphofructokinase: AO498_00560.
GTP <=> Guanosine 3'-diphosphate 5'-triphosphate. ATP + GTP <=> AMP + Guanosine 3'-diphosphate 5'-triphosphate (R00429, EC 2.7.6.5). Catalysed by GTP diphosphokinase / guanosine-3',5'-bis(diphosphate) 3'-diphosphatase: AO498_07985.
Guanosine 3'-diphosphate 5'-triphosphate <=> Guanosine 3',5'-bis(diphosphate). Guanosine 3'-diphosphate 5'-triphosphate + H2O <=> Guanosine 3',5'-bis(diphosphate) + Orthophosphate (R03409, EC 3.6.1.11, 3.6.1.40). Catalysed by exopolyphosphatase / guanosine-5'-triphosphate,3'-diphosphate pyrophosphatase: AO498_00040.
Guanosine 3',5'-bis(diphosphate) <=> GDP. Guanosine 3',5'-bis(diphosphate) + H2O <=> GDP + Diphosphate (R00336, EC 3.1.7.2). Catalysed by GTP diphosphokinase / guanosine-3',5'-bis(diphosphate) 3'-diphosphatase: AO498_07985.
GDP <=> GTP. GTP + Pyruvate <=> GDP + Phosphoenolpyruvate (R00430, EC 2.7.1.40). Catalysed by pyruvate kinase: AO498_08850, AO498_13190.
GTP <=> 3',5'-Cyclic GMP. GTP <=> 3',5'-Cyclic GMP + Diphosphate (R00434, EC 4.6.1.1). Catalysed by adenylate cyclase: AO498_03200, AO498_08415.
Guanine <=> GMP. GMP + Diphosphate <=> Guanine + 5-Phospho-alpha-D-ribose 1-diphosphate (R01229, EC 2.4.2.8). Catalysed by hypoxanthine phosphoribosyltransferase: AO498_00775.
Xanthine <=> Xanthosine 5'-phosphate. Xanthosine 5'-phosphate + Diphosphate <=> Xanthine + 5-Phospho-alpha-D-ribose 1-diphosphate (R02142, EC 2.4.2.8). Catalysed by hypoxanthine phosphoribosyltransferase: AO498_00775.
Xanthosine 5'-phosphate <=> Xanthosine. Xanthosine 5'-phosphate + H2O <=> Xanthosine + Orthophosphate (R02719, EC 3.1.3.5). Catalysed by 5'/3'-nucleotidase: AO498_12505.
Xanthosine <=> Xanthine. Xanthosine + Orthophosphate <=> Xanthine + alpha-D-Ribose 1-phosphate (R02297, EC 2.4.2.1). Catalysed by purine-nucleoside phosphorylase: AO498_04850.
dGTP <=> dGMP. dGTP + H2O <=> dGMP + Diphosphate (R01855, EC 3.6.1.-). Catalysed by XTP/dITP diphosphohydrolase: AO498_03710.
dGTP <=> Deoxyguanosine. dGTP + H2O <=> Deoxyguanosine + Triphosphate (R01856, EC 3.1.5.1). Catalysed by dGTPase: AO498_02335.
Deoxyguanosine <=> dGMP. dGMP + H2O <=> Deoxyguanosine + Orthophosphate (R01968, EC 3.1.3.5). Catalysed by 5'/3'-nucleotidase: AO498_12505.
Deoxyguanosine <=> Guanine. Deoxyguanosine + Orthophosphate <=> Guanine + 2-Deoxy-D-ribose 1-phosphate (R01969, EC 2.4.2.1). Catalysed by purine-nucleoside phosphorylase: AO498_04850.
Dihydrofolate <=> Folate. Dihydrofolate + NAD+ <=> Folate + NADH + H+ (R02235, EC 1.5.1.3). Catalysed by dihydrofolate reductase: AO498_12855.
Folate <=> Tetrahydrofolate. Tetrahydrofolate + 2 NAD+ <=> Folate + 2 NADH + 2 H+ (R00937, EC 1.5.1.3). Catalysed by dihydrofolate reductase: AO498_12855.
Tetrahydrofolate <=> 10-Formyltetrahydrofolate. 10-Formyltetrahydrofolate + H2O <=> Formate + Tetrahydrofolate (R00944, EC 3.5.1.10). Catalysed by formyltetrahydrofolate deformylase: AO498_02285.
Folinic acid <=> 5,10-Methenyltetrahydrofolate. ATP + Folinic acid + H+ <=> ADP + Orthophosphate + 5,10-Methenyltetrahydrofolate (R02301, EC 6.3.3.2). Catalysed by 5-formyltetrahydrofolate cyclo-ligase: AO498_05315.
Tetrahydrofolate <=> 10-Formyltetrahydrofolate. L-Methionyl-tRNA + 10-Formyltetrahydrofolate <=> Tetrahydrofolate + N-Formylmethionyl-tRNA (R03940, EC 2.1.2.9). Catalysed by methionyl-tRNA formyltransferase: AO498_12845.
Tetrahydrofolate <=> 5,10-Methenyltetrahydrofolate. 5'-Phosphoribosylglycinamide + 5,10-Methenyltetrahydrofolate + H2O <=> 5'-Phosphoribosyl-N-formylglycinamide + Tetrahydrofolate (R04326, EC 2.1.2.2). Catalysed by phosphoribosylglycinamide formyltransferase 1: AO498_14985.
Folate <=> Tetrahydrofolate. Tetrahydrofolate + 2 NADP+ <=> Folate + 2 NADPH + 2 H+ (R00940, EC 1.5.1.3). Catalysed by dihydrofolate reductase: AO498_12855.
Dihydrofolate <=> Folate. Dihydrofolate + NADP+ <=> Folate + NADPH + H+ (R02236, EC 1.5.1.3). Catalysed by dihydrofolate reductase: AO498_12855.
L-Methionine <=> Methanethiol. O-Acetyl-L-homoserine + Methanethiol <=> L-Methionine + Acetate (R00651, EC 2.5.1.49). Catalysed by O-acetylhomoserine (thiol)-lyase: AO498_11120.
Thiosulfate <=> Sulfite. Thiosulfate + Cyanide ion <=> Sulfite + Thiocyanate (R01931, EC 2.8.1.1). Catalysed by thiosulfate/3-mercaptopyruvate sulfurtransferase: AO498_15735.
Adenosine <=> Adenine. Adenosine + Orthophosphate <=> Adenine + alpha-D-Ribose 1-phosphate (R01561, EC 2.4.2.1). Catalysed by purine-nucleoside phosphorylase: AO498_04850.
ATP <=> 3',5'-Cyclic AMP. ATP <=> 3',5'-Cyclic AMP + Diphosphate (R00089, EC 4.6.1.1). Catalysed by adenylate cyclase: AO498_03200, AO498_08415.
3',5'-Cyclic AMP <=> AMP. 3',5'-Cyclic AMP + H2O <=> AMP (R00191, EC 3.1.4.53). Catalysed by 3',5'-cyclic-AMP phosphodiesterase: AO498_07320, AO498_09355.
dATP <=> dADP. dATP + Pyruvate <=> dADP + Phosphoenolpyruvate (R01138, EC 2.7.1.40). Catalysed by pyruvate kinase: AO498_08850, AO498_13190.
dADP <=> dAMP. ATP + dAMP <=> ADP + dADP (R01547, EC 2.7.4.3). Catalysed by adenylate kinase: AO498_00770.
dAMP <=> Deoxyadenosine. dAMP + H2O <=> Deoxyadenosine + Orthophosphate (R02088, EC 3.1.3.5). Catalysed by 5'/3'-nucleotidase: AO498_12505.
Deoxyadenosine <=> Adenine. Deoxyadenosine + Orthophosphate <=> Adenine + 2-Deoxy-D-ribose 1-phosphate (R02557, EC 2.4.2.1). Catalysed by purine-nucleoside phosphorylase: AO498_04850.
dAMP <=> Deoxyadenosine. ATP + Deoxyadenosine <=> ADP + dAMP (R02089, EC 2.7.1.76). Catalysed by deoxyadenosine/deoxycytidine kinase: AO498_11275.
Methanethiol <=> Dimethyl sulfide. S-Adenosyl-L-methionine + Methanethiol <=> S-Adenosyl-L-homocysteine + Dimethyl sulfide (R11546, EC 2.1.1.334). Catalysed by methanethiol S-methyltransferase: AO498_02055.
L-Methionine <=> Methanethiol. L-Methionine + H2O <=> Methanethiol + Ammonia + 2-Oxobutanoate (R00654, EC 4.4.1.11). Catalysed by methionine-gamma-lyase: AO498_04040.

This pathway is Metabolic pathways - Algoriphagus sanaruensis.
KEGG pathway alm01100
